Streptomycin biosynthesis in Fluviicola taffensis DSM 16823
Subsystem of KBase model GCF_000194605.1, a genome-scale metabolic model of Fluviicola taffensis DSM 16823. It holds 5 reactions and 9 genes.
The model file names no subsystems; reactions are grouped by the subsystem or pathway that their identifiers have in BiGG, VMH, KEGG or MetaCyc, so a group may be only a fragment of its pathway.

reaction | equation | compartment | EC | gene rule | PMID
rxn01675_c0: dTTP:alpha-D-glucose-1-phosphate thymidylyltransferase | Glucose-1-phosphate + TTP <-> PPi + dTDPglucose | cytosol | 2.7.7.24 | FLUTA_RS08195 and FLUTA_RS01770 and FLUTA_RS04520 | -
rxn01997_c0: dTDPglucose 4,6-hydro-lyase | dTDPglucose -> H2O + dTDP-4-oxo-6-deoxy-D-glucose | cytosol | 4.2.1.46 | FLUTA_RS10360 and FLUTA_RS03680 and FLUTA_RS01055 | -
rxn02000_c0: dTDP-4-dehydro-6-deoxy-D-glucose 3,5-epimerase | dTDP-4-oxo-6-deoxy-D-glucose <-> dTDP-4-oxo-L-rhamnose | cytosol | 5.1.3.13 | FLUTA_RS10270 | -
rxn02003_c0: dTDP-6-deoxy-L-mannose:NADP+ 4-oxidoreductase | NADP + dTDP-rhamnose <-> NADPH + H+ + dTDP-4-oxo-L-rhamnose | cytosol | 1.1.1.133 | FLUTA_RS10735 | -
rxn00216_c0: ATP:D-glucose 6-phosphotransferase | ATP + D-Glucose <-> ADP + H+ + D-glucose-6-phosphate | cytosol | 2.7.1.1, 2.7.1.2 | FLUTA_RS19850 | -

Genes: FLUTA_RS10270, FLUTA_RS10360, FLUTA_RS03680, FLUTA_RS01055, FLUTA_RS08195, FLUTA_RS01770, FLUTA_RS04520, FLUTA_RS19850, FLUTA_RS10735